One subsystem of AGORA2 Escherichia coli P0304777 1, a genome-scale metabolic model of Escherichia coli P0304777 1, version 2.01: 24 reactions and 19 genes.

1. 4-amino-4-deoxychorismate synthase, EC 2.6.1.85
   chorismate + L-glutamine => 4-amino-4-deoxychorismate + L-glutamate  (cytosol)
   Genes: 1116163.3.1999_22.peg or 1116163.3.3697_21.peg
   MetaNetX MNXR30623

2. 4-aminobenzoate synthase, EC 4.1.3.38
   4-amino-4-deoxychorismate => 4-Aminobenzoate + proton + Pyruvate  (cytosol)
   Genes: 1116163.3.988.peg
   MetaNetX MNXR467

3. dihydropteroate synthase, EC 2.5.1.15
   2-Amino-4-hydroxy-6-hydroxymethyl-7,8-dihydropteridine + 4-Aminobenzoate => Dihydropteroate + Water  (cytosol)
   Genes: ECP03047771_RS17790
   MetaNetX MNXR1587

4. dihydrofolate synthase, EC 6.3.2.12
   ATP + Dihydropteroate + L-glutamate => ADP + 7,8-Dihydrofolate + proton + hydrogenphosphate  (cytosol)
   Genes: 1116163.3.2563_11_19.peg
   MetaNetX MNXR32670

5. dihydrofolate reductase, EC 1.5.1.3
   7,8-Dihydrofolate + Nicotinamide adenine dinucleotide phosphate <=> Folate + Nicotinamide adenine dinucleotide phosphate - reduced  (cytosol)
   Genes: ECP03047771_RS08985 or ECP03047771_RS24770
   MetaNetX MNXR2269

6. Dihydrofolate Reductase, EC 1.5.1.3
   7,8-Dihydrofolate + proton + Nicotinamide adenine dinucleotide phosphate - reduced <=> Nicotinamide adenine dinucleotide phosphate + 5,6,7,8-Tetrahydrofolate  (cytosol)
   Genes: 1116163.3.4923_12.peg
   Rhea 15012; KEGG R00939; MetaNetX MNXR97401

7. TetrahydrofolateL-glutamate gamma-ligase (ADP-forming), EC 6.3.2.17
   ATP + L-glutamate + 5,6,7,8-Tetrahydrofolate => ADP + proton + hydrogenphosphate + Tetrahydrofolyl-[Glu](2)  (cytosol)
   Genes: 1116163.3.2563_11_19.peg
   MetaNetX MNXR82872

8. dihydropteroate synthase, EC 2.5.1.15
   2-Amino-4-hydroxy-6-hydroxymethyl-7,8-dihydropteridine diphosphate + 4-Aminobenzoate => Dihydropteroate + Diphosphate  (cytosol)
   Genes: 1116163.3.3536.peg
   MetaNetX MNXR69004

9. Folylpolyglutamate Synthetase (10Fthf), EC 6.3.2.17
   10-Formyltetrahydrofolate + ATP + 4 L-glutamate => 10-formyltetrahydrofolate-[Glu](5) + ADP + 3 Water + proton + hydrogenphosphate  (cytosol)
   Genes: ECP03047771_RS12895 and ECP03047771_RS12895
   MetaNetX MNXR81305

10. alkaline phosphatase (Dihydroneopterin), EC 3.1.3.1
   7,8-dihydroneopterin 3-triphosphate(4-) + 3 Water => Dihydroneopterin + 2 proton + 3 hydrogenphosphate  (cytosol)
   Genes: ECP03047771_RS01610
   MetaNetX MNXR603

11. dihydroneopterin aldolase, EC 4.1.2.25
   Dihydroneopterin => 2-Amino-4-hydroxy-6-hydroxymethyl-7,8-dihydropteridine + glycolaldehyde  (cytosol)
   Genes: 1116163.3.3403_7.peg
   MetaNetX MNXR1567

12. 2-amino-4-hydroxy-6-hydroxymethyldihydropteridine diphosphokinase, EC 2.7.6.3
   2-Amino-4-hydroxy-6-hydroxymethyl-7,8-dihydropteridine + ATP => 2-Amino-4-hydroxy-6-hydroxymethyl-7,8-dihydropteridine diphosphate + AMP + proton  (cytosol)
   Genes: 1116163.3.5028.peg
   MetaNetX MNXR55638

13. Meso-diaminopimelate D-dehydrogenase, EC 1.4.1.16
   meso-2,6-Diaminoheptanedioate + Water + Nicotinamide adenine dinucleotide phosphate <=> proton + L-2-Amino-6-oxopimelate + Nicotinamide adenine dinucleotide phosphate - reduced + Ammonium  (cytosol)
   Genes: 1116163.3.3118.peg
   MetaNetX MNXR93769

14. Dihydroneopterin triphosphate pyrophosphatase, EC 3.6.1.-
   7,8-dihydroneopterin 3-triphosphate(4-) + Water => Dihydroneopterin monophosphate + proton + Diphosphate  (cytosol)
   MetaNetX MNXR1717

15. Dihydroneopterin monophosphate dephosphorylase, EC 3.6.1.-
   Dihydroneopterin monophosphate + Water => Dihydroneopterin + hydrogenphosphate  (cytosol)
   MetaNetX MNXR1716

16. 5-Formethyltetrahydrofolate Cyclo-Ligase, EC 6.3.3.2
   5-formyltetrahydrofolate(2-) + ATP => ADP + 5,10-Methenyltetrahydrofolate + hydrogenphosphate  (cytosol)
   Genes: ECP03047771_RS16260
   Rhea 10491; KEGG R02301; MetaNetX MNXR99668

17. Methenyltetrahydrofolate Cyclohydrolase, EC 3.5.4.9
   Water + 5,10-Methenyltetrahydrofolate <=> 10-Formyltetrahydrofolate + proton  (cytosol)
   Genes: ECP03047771_RS02315 and ECP03047771_RS02315
   Rhea 23703; KEGG R01655; MetaNetX MNXR101748

18. formyltetrahydrofolate deformylase, EC 3.5.1.10
   10-Formyltetrahydrofolate + Water => Formate + proton + 5,6,7,8-Tetrahydrofolate  (cytosol)
   Genes: ECP03047771_RS05470
   MetaNetX MNXR2317

19. Methylenetetrahydrofolate Dehydrogenase (NADP), EC 1.5.1.5
   5,10-Methylenetetrahydrofolate + Nicotinamide adenine dinucleotide phosphate <=> 5,10-Methenyltetrahydrofolate + Nicotinamide adenine dinucleotide phosphate - reduced  (cytosol)
   Genes: ECP03047771_RS02315 and ECP03047771_RS02315
   Rhea 22815; KEGG R01220; MetaNetX MNXR101749

20. methylenetetrahydrofolate reductase NADPH2, EC 1.5.1.20
   5-Methyltetrahydrofolate + Nicotinamide adenine dinucleotide phosphate <=> 2 proton + 5,10-Methylenetetrahydrofolate + Nicotinamide adenine dinucleotide phosphate - reduced  (cytosol)
   Genes: ECP03047771_RS22060
   MetaNetX MNXR3645

21. GTP 7, 8-8, 9-Dihydrolase, EC 3.5.4.16
   GTP + Water => Formamidopyrimidine nucleoside triphosphate  (cytosol)
   Genes: ECP03047771_RS12075
   MetaNetX MNXR2834

22. Formamidopyrimidine Nucleoside Triphosphate 7, 8-8, 9-Dihydrolase, EC 3.5.4.16
   Formamidopyrimidine nucleoside triphosphate + Water => 2,5-Diaminopyrimidine nucleoside triphosphate + Formate + proton  (cytosol)
   Genes: ECP03047771_RS12075
   MetaNetX MNXR85297

23. GTP 7, 8-8, 9-Dihydrolase, EC 3.5.4.16
   2,5-Diaminopyrimidine nucleoside triphosphate => 2,5-Diamino-6-(5-triphosphoryl-3,4-trihydroxy-2-oxopentyl)- amino-4-oxopyrimidine  (cytosol)
   Genes: ECP03047771_RS12075
   MetaNetX MNXR74388

24. 2-Amino-4-Hydroxy-6- (Erythro-1, 2, 3-Trihydroxypropyl) Dihydropteridine Triphosphate 7, 8-8, 9-Dihydrolase, EC 3.5.4.16
   7,8-dihydroneopterin 3-triphosphate(4-) + Water => 2,5-Diamino-6-(5-triphosphoryl-3,4-trihydroxy-2-oxopentyl)- amino-4-oxopyrimidine  (cytosol)
   Genes: ECP03047771_RS12075
   MetaNetX MNXR74304

Subsystem: Folate metabolism